One subsystem of EMBL GEMs Nevskia ramosa DSM 11499, a genome-scale metabolic model of Nevskia ramosa DSM 11499: 42 reactions and 34 genes.
The model file names no subsystems; reactions are grouped by the subsystem or pathway that their identifiers have in BiGG, VMH, KEGG or MetaCyc, so a group may be only a fragment of its pathway.

- H+ [extracellular space] + 2-Phosphoglycolate [extracellular space] <-> 2-Phosphoglycolate [cytosol] + H+ [cytosol]. 2 Phosphoglycolate transport inout via proton symport, no gene assigned.
- 4-Hydroxy-L-threonine [extracellular space] <-> 4-Hydroxy-L-threonine [periplasm]. 4-hydroxy-L-threonine transport, encoded by WP_022978065.1.
- Putrescine [cytosol] + Agmatine [periplasm] <-> Agmatine [cytosol] + Putrescine [periplasm]. Agmatine/putrescine antiporter (periplasm), encoded by WP_022976668.1.
- L-Arabinose [extracellular space] + H+ [extracellular space] <-> L-Arabinose [cytosol] + H+ [cytosol]. L-arabinose transport via proton symport, encoded by WP_084711577.1.
- L-Aspartate [extracellular space] + H+ [extracellular space] <-> L-Aspartate [cytosol] + H+ [cytosol]. L aspartate reversible transport via proton symport, encoded by WP_022977093.1.
- Calcium [cytosol] + H+ [extracellular space] <-> H+ [cytosol] + Calcium [extracellular space]. Calcium transport inout via proton antiporter, no gene assigned.
- ATP [cytosol] + Cadmium [cytosol] + H2O [cytosol] -> ADP [cytosol] + H+ [cytosol] + Phosphate [cytosol] + Cadmium [extracellular space]. Cadmium transport out via ABC system (EC 3.6.3.46), encoded by WP_028475698.1.
- Citrate [extracellular space] + H+ [extracellular space] + Mn2+ [extracellular space] -> Citrate [cytosol] + H+ [cytosol] + Mn2+ [cytosol]. Citrate transport in via Mn complex, no gene assigned.
- Citrate [extracellular space] + H+ [extracellular space] + Zinc [extracellular space] -> Citrate [cytosol] + H+ [cytosol] + Zinc [cytosol]. Citrate transport in via Zn complex, no gene assigned.
- Co2+ [cytosol] <-> Co2+ [extracellular space]. Cobalt (Co+2) transport via diffusion (extracellular to cytoplasm), no gene assigned.
- H+ [extracellular space] + Chromate [cytosol] -> H+ [cytosol] + Chromate [extracellular space]. Chromate transport out via proton antiport, encoded by WP_022975511.1.
- ATP [cytosol] + Cu2+ [cytosol] + H2O [cytosol] -> ADP [cytosol] + H+ [cytosol] + Phosphate [cytosol] + Cu2+ [extracellular space]. Copper export via ATPase (EC 3.6.3.4), encoded by WP_028475698.1.
- D-Alanine [extracellular space] + H+ [extracellular space] <-> D-Alanine [cytosol] + H+ [cytosol]. D-alanine transport via proton symport, encoded by WP_022978199.1.
- ATP [cytosol] + H2O [cytosol] + Fe2+ [extracellular space] -> ADP [cytosol] + Fe2+ [cytosol] + H+ [cytosol] + Phosphate [cytosol]. Iron (II) transport via ABC system, encoded by WP_022975380.1.
- ATP [cytosol] + H2O [cytosol] + 2 Citrate [extracellular space] + Fe3+ [extracellular space] -> ADP [cytosol] + 2 Citrate [cytosol] + Fe3+ [cytosol] + H+ [cytosol] + Phosphate [cytosol]. Iron  III  dicitrate transport via ABC system, encoded by WP_022975675.1.
- Phosphoenolpyruvate [cytosol] + D-Fructose [extracellular space] -> D-Fructose 1-phosphate [cytosol] + Pyruvate [cytosol]. D-fructose transport via PEP:Pyr PTS, encoded by WP_028475278.1 or (WP_022978012.1 and WP_022978014.1) or (WP_022976275.1 and WP_022976276.1 and WP_028475278.1).
- D-Fructose [periplasm] + H+ [periplasm] -> D-Fructose [cytosol] + H+ [cytosol]. D-fructose transport in via proton symport (periplasm), no gene assigned.
- D-Galactose [extracellular space] + H+ [extracellular space] -> D-Galactose [cytosol] + H+ [cytosol]. D galactose transport in via proton symport, encoded by WP_022976993.1 or WP_084711577.1.
- D-Galacturonate [extracellular space] + H+ [extracellular space] <-> D-Galacturonate [cytosol] + H+ [cytosol]. D-galacturonate transport via proton symport, reversible, encoded by WP_022976400.1.
- D-Glucuronate [extracellular space] + H+ [extracellular space] <-> D-Glucuronate [cytosol] + H+ [cytosol]. D-glucuronate transport via proton symport, reversible, encoded by WP_022976400.1.
- ATP [cytosol] + H2O [cytosol] + L-Glutamate [extracellular space] -> ADP [cytosol] + L-Glutamate [cytosol] + H+ [cytosol] + Phosphate [cytosol]. L-glutamate transport via ABC system (EC 3.6.3.21), encoded by WP_022975631.1 and WP_033417068.1.
- L-Glutamate [extracellular space] + H+ [extracellular space] <-> L-Glutamate [cytosol] + H+ [cytosol]. L glutamate transport via proton symport  reversible, encoded by WP_022977093.1.
- L-Glutamate [extracellular space] + Sodium [extracellular space] -> L-Glutamate [cytosol] + Sodium [cytosol]. Na+/glutamate symport, encoded by WP_022977093.1.
- Glycine betaine [extracellular space] + H+ [extracellular space] <-> Glycine betaine [cytosol] + H+ [cytosol]. Glycine betaine transport via proton symport, reversible, no gene assigned.
- ATP [cytosol] + H2O [cytosol] + Hexanesulfonate [extracellular space] -> ADP [cytosol] + H+ [cytosol] + Phosphate [cytosol] + Hexanesulfonate [cytosol]. Hexanesulfonate transport via ABC system, no gene assigned.
- H+ [extracellular space] + 4-Hydroxyphenylacetate [extracellular space] <-> H+ [cytosol] + 4-Hydroxyphenylacetate [cytosol]. Ydroxyphenylacetate transport in via proton symporter, encoded by WP_022977959.1.
- H+ [extracellular space] + Myo-Inositol [extracellular space] <-> H+ [cytosol] + Myo-Inositol [cytosol]. Inositol transport in via proton symport, no gene assigned.
- ATP [cytosol] + H2O [cytosol] + Potassium [extracellular space] -> ADP [cytosol] + H+ [cytosol] + Potassium [cytosol] + Phosphate [cytosol]. Potassium ABC transporter (EC 3.6.3.12), encoded by WP_022975828.1 and WP_022975830.1 and WP_028475176.1.
- ATP [cytosol] + H2O [cytosol] + Maltoheptaose [extracellular space] -> ADP [cytosol] + H+ [cytosol] + Maltoheptaose [cytosol] + Phosphate [cytosol]. MALTHPabc, no gene assigned.
- Magnesium [extracellular space] -> Magnesium [cytosol]. Magnesium transport in/out via permease (no H+), encoded by WP_022976202.1 or WP_022976681.1.
- ATP [cytosol] + H2O [cytosol] + Nickel [extracellular space] -> ADP [cytosol] + H+ [cytosol] + Nickel [cytosol] + Phosphate [cytosol]. Nickel transport via ABC system (EC 3.6.3.24), encoded by WP_022975441.1.
- H+ [periplasm] + Octadecanoate (n-C18:0) [periplasm] -> H+ [cytosol] + Octadecanoate (n-C18:0) [cytosol]. Octadecanoate transport via proton symport, encoded by WP_022978344.1.
- H+ [periplasm] + Octadecenoate (n-C18:1) [periplasm] -> H+ [cytosol] + Octadecenoate (n-C18:1) [cytosol]. Octadecenoate transport via proton symport, encoded by WP_022978344.1.
- Phthiocerol dimycocerosate A (Mtb) [cytosol] -> Phthiocerol dimycocerosate A (Mtb) [extracellular space]. Pdima translocase, no gene assigned.
- ATP [cytosol] + H2O [cytosol] + Phosphate [extracellular space] -> ADP [cytosol] + H+ [cytosol] + 2 Phosphate [cytosol]. Phosphate transport via ABC system (EC 3.6.3.27), encoded by WP_022978381.1 and WP_022978383.1 and WP_022978384.1 and WP_084711630.1.
- H+ [extracellular space] + Shikimate [extracellular space] <-> H+ [cytosol] + Shikimate [cytosol]. SKMt2, encoded by WP_028475646.1.
- H+ [extracellular space] + Sulfate [extracellular space] -> H+ [cytosol] + Sulfate [cytosol]. Sulfate transport in via proton symport, encoded by WP_022976906.1 or WP_028475689.1.
- Sulfur [extracellular space] <-> Sulfur [cytosol]. Sulfur diffusion, spontaneous (no gene).
- ATP [cytosol] + H2O [cytosol] + Sulfate [extracellular space] -> ADP [cytosol] + H+ [cytosol] + Phosphate [cytosol] + Sulfate [cytosol]. Sulfate transport via ABC system (EC 3.6.3.25), encoded by WP_022976906.1.
- ATP [cytosol] + H2O [cytosol] + Thiosulfate [extracellular space] -> ADP [cytosol] + H+ [cytosol] + Phosphate [cytosol] + Thiosulfate [cytosol]. Thiosulfate transport via ABC system (EC 3.6.3.25), encoded by WP_022976906.1.
- H+ [extracellular space] + Urate [extracellular space] <-> H+ [cytosol] + Urate [cytosol]. Urate permease, encoded by WP_028475197.1.
- H+ [extracellular space] + Xanthine [extracellular space] -> H+ [cytosol] + Xanthine [cytosol]. Xanthine transport in via proton symport, encoded by WP_028475197.1.

Genes: WP_022978065.1, WP_022976668.1, WP_084711577.1, WP_022977093.1, WP_028475698.1, WP_022975511.1, WP_022978199.1, WP_022975380.1, WP_022975675.1, WP_028475278.1, WP_022978012.1, WP_022978014.1, WP_022976275.1, WP_022976276.1, WP_022976993.1, WP_022976400.1, WP_022975631.1, WP_033417068.1, WP_022977959.1, WP_022975828.1, WP_022975830.1, WP_028475176.1, WP_022976202.1, WP_022976681.1, WP_022975441.1, WP_022978344.1, WP_022978381.1, WP_022978383.1, WP_022978384.1, WP_084711630.1, WP_028475646.1, WP_022976906.1, WP_028475689.1, WP_028475197.1

Subsystem: Transport